Path2Models BMID000000140460: genome-scale metabolic model of Mycobacterium abscessus (strain ATCC 19977 / DSM 44196)
Generated automatically from KEGG and MetaCyc with the SuBliMinaL Toolbox for the Path2Models project (PMID 24180668). The file also holds 2250 placeholder transport steps without genes, one for each metabolite, which are not listed.

The model has 2297 reactions, 4436 metabolites and 1837 genes. Metabolites by compartment: intracellular 2202, extracellular 2201, biomass 33.
The model assigns no subsystems; reactions are grouped by the KEGG pathway of their KEGG reaction, so a group may be only a fragment of its pathway. Arrows are two-way because the pipeline did not curate directions.

Subsystems (reactions, genes):
- Reactions with no subsystem: 1014, 743
- Purine metabolism: 88, 124
- Porphyrin and chlorophyll metabolism: 56, 57
- Pyrimidine metabolism: 51, 68
- Fatty acid biosynthesis: 48, 57
- Arginine and proline metabolism: 48, 97
- Pyruvate metabolism: 43, 96
- Glycolysis / Gluconeogenesis: 42, 97
- Fatty acid degradation: 38, 133
- Methane metabolism: 34, 71
- Glycine, serine and threonine metabolism: 34, 70
- Glyoxylate and dicarboxylate metabolism: 33, 63
- Phenylalanine metabolism: 32, 85
- Carbon fixation pathways in prokaryotes: 31, 113
- Alanine, aspartate and glutamate metabolism: 31, 64
- Cysteine and methionine metabolism: 31, 41
- Phenylalanine, tyrosine and tryptophan biosynthesis: 29, 36
- Amino sugar and nucleotide sugar metabolism: 28, 45
- Valine, leucine and isoleucine degradation: 27, 66
- Butanoate metabolism: 27, 105
- Citrate cycle (TCA cycle): 26, 52
- One carbon pool by folate: 26, 25
- Aminoacyl-tRNA biosynthesis: 26, 52
- Propanoate metabolism: 25, 57
- Fatty acid elongation: 25, 61
- Tyrosine metabolism: 24, 35
- Valine, leucine and isoleucine biosynthesis: 24, 27
- Folate biosynthesis: 24, 24
- Pentose phosphate pathway: 23, 38
- Starch and sucrose metabolism: 23, 29
- Galactose metabolism: 23, 19
- Nicotinate and nicotinamide metabolism: 23, 32
- Pantothenate and CoA biosynthesis: 22, 43
- Carbon fixation in photosynthetic organisms: 21, 30
- Ubiquinone and other terpenoid-quinone biosynthesis: 21, 24
- Terpenoid backbone biosynthesis: 20, 34
- Glycerophospholipid metabolism: 19, 32
- Nitrogen metabolism: 17, 44
- Vitamin B6 metabolism: 17, 15
- Glutathione metabolism: 16, 18
- Biosynthesis of unsaturated fatty acids: 16, 26
- Tryptophan metabolism: 16, 79
- Sulfur metabolism: 16, 35
- Lysine biosynthesis: 16, 27
- Peptidoglycan biosynthesis: 16, 23
- Benzoate degradation: 13, 86
- beta-Alanine metabolism: 13, 43
- Glycerolipid metabolism: 13, 18
- Histidine metabolism: 13, 30
- alpha-Linolenic acid metabolism: 13, 38
- Riboflavin metabolism: 13, 13
- Biotin metabolism: 13, 16
- Fructose and mannose metabolism: 12, 20
- Cyanoamino acid metabolism: 12, 13
- Dioxin degradation: 12, 32
- Aminobenzoate degradation: 11, 54
- Chlorocyclohexane and chlorobenzene degradation: 11, 7
- Selenocompound metabolism: 11, 16
- Thiamine metabolism: 11, 15
- Limonene and pinene degradation: 11, 27
- Steroid degradation: 10, 20
- Phosphonate and phosphinate metabolism: 10, 3
- Inositol phosphate metabolism: 9, 13
- Taurine and hypotaurine metabolism: 9, 25
- Lysine degradation: 8, 69
- Geraniol degradation: 8, 32
- Xylene degradation: 8, 26
- Chloroalkane and chloroalkene degradation: 8, 15
- Streptomycin biosynthesis: 7, 16
- Polycyclic aromatic hydrocarbon degradation: 7, 13
- Naphthalene degradation: 7, 9
- Atrazine degradation: 6, 11
- D-Glutamine and D-glutamate metabolism: 6, 24
- Styrene degradation: 6, 16
- Tropane, piperidine and pyridine alkaloid biosynthesis: 6, 7
- Biosynthesis of type II polyketide products: 6, 3
- C5-Branched dibasic acid metabolism: 5, 13
- Toluene degradation: 5, 30
- Pentose and glucuronate interconversions: 4, 12
- Biosynthesis of siderophore group nonribosomal peptides: 4, 6
- Caprolactam degradation: 4, 25
- Bisphenol degradation: 4, 6
- Polyketide sugar unit biosynthesis: 4, 8
- Lipoic acid metabolism: 4, 2
- Steroid hormone biosynthesis: 4, 2
- Phenylpropanoid biosynthesis: 4, 2
- Ascorbate and aldarate metabolism: 3, 7
- Glucosinolate biosynthesis: 3, 3
- Isoquinoline alkaloid biosynthesis: 3, 7
- Ether lipid metabolism: 3, 2
- Arachidonic acid metabolism: 3, 2
- Nitrotoluene degradation: 3, 2
- Retinol metabolism: 3, 12
- Synthesis and degradation of ketone bodies: 2, 10
- Steroid biosynthesis: 2, 1
- Novobiocin biosynthesis: 2, 6
- Fluorobenzoate degradation: 2, 1
- D-Alanine metabolism: 2, 4
- Sphingolipid metabolism: 2, 2
- Ethylbenzene degradation: 2, 5
- Tetracycline biosynthesis: 2, 3
- Primary bile acid biosynthesis: 2, 1
- Linoleic acid metabolism: 2, 12
- Butirosin and neomycin biosynthesis: 2, 2
- Betalain biosynthesis: 1, 1
- Benzoxazinoid biosynthesis: 1, 3
- Biosynthesis of vancomycin group antibiotics: 1, 2
- Aflatoxin biosynthesis: 1, 2
- Zeatin biosynthesis: 1, 1
- Lipopolysaccharide biosynthesis: 1, 2
- N-Glycan biosynthesis: 1, 1
- Penicillin and cephalosporin biosynthesis: 1, 1
- Stilbenoid, diarylheptanoid and gingerol biosynthesis: 1, 6
- Biosynthesis of ansamycins: 1, 1
- Caffeine metabolism: 1, 1
- Indole alkaloid biosynthesis: 1, 1

Biomass reaction BIOMASS_REACTION: glycine + L-tyrosine zwitterion + L-aspartate(1-) + L-lysinium(1+) + L-threonine zwitterion + L-isoleucine zwitterion + L-leucine zwitterion + L-valine zwitterion + L-argininium(1+) + L-asparagine zwitterion + glutamate(1-) + L-glutamine zwitterion + L-proline + L-histidine zwitterion + L-alanine zwitterion + L-serine + L-cysteine zwitterion + L-methionine zwitterion + L-phenylalanine + L-tryptophan zwitterion + AMP + GMP(3-) + CMP + UMP(2-) + dAMP + dGMP(2-) + dCMP(2-) + dTMP + glycogen + ATP => ADP + phosphate + biomass